One subsystem of AGORA 1.03 Citrobacter amalonaticus Y19, a genome-scale metabolic model of Citrobacter amalonaticus Y19: 11 reactions and 14 genes.

- 6-Phospho-D-galactose <=> D-Tagatose 6-phosphate in the cytosol. galactose-6-phosphate isomerase, encoded by g.240294.CDS.3181.
- D-Galactonate => 2-Dehydro-3-deoxy-D-galactonate + H2O in the cytosol. galactonate dehydratase (EC 4.2.1.140, 4.2.1.6), encoded by g.240294.CDS.4174 or g.240294.CDS.4174.
- 2-Dehydro-3-deoxy-D-galactonate + ATP => 2-Dehydro-3-deoxy-D-galactonate 6-phosphate + ADP + H+ in the cytosol. 2-dehydro-3-deoxygalactonokinase (EC 2.7.1.178, 2.7.1.58), encoded by g.240294.CDS.4004.
- 2-Dehydro-3-deoxy-D-galactonate 6-phosphate <=> Glyceraldehyde 3-phosphate + pyruvate in the cytosol. 2-dehydro-3-deoxy-6-phosphogalactonate aldolase (EC 4.1.2.21, 4.1.2.55), encoded by g.240294.CDS.4897 or g.240294.CDS.2177.
- D-Tagatose 1,6-biphosphate <=> Dihydroxyacetone phosphate + Glyceraldehyde 3-phosphate in the cytosol. Tagatose-bisphosphate aldolase (EC 4.1.2.40), encoded by g.240294.CDS.3622 or g.240294.CDS.1223.
- H2O + Lactose => D-Galactose + D-glucose in the cytosol. b-galactosidase (EC 3.2.1.108, 3.2.1.23), encoded by g.240294.CDS.4087 or g.240294.CDS.4087.
- ATP + D-Galactose => ADP + (2R,3R,4S,5R,6R)-3,4,5-trihydroxy-6-(hydroxymethyl)oxan-2-yl phosphate + H+ in the cytosol. Galactokinase, encoded by g.240294.CDS.4901.
- (2R,3R,4S,5R,6R)-3,4,5-trihydroxy-6-(hydroxymethyl)oxan-2-yl phosphate + H+ + UTP <=> Diphosphate + UDP-D-galactose(2-) in the cytosol. Galactose-1-Phosphate Uridylyltransferase (EC 2.7.7.10, 2.7.7.64), encoded by g.240294.CDS.4812.
- UDPglucose <=> UDP-D-galactose(2-) in the cytosol. UDPglucose 4-Epimerase (EC 5.1.3.2), encoded by g.240294.CDS.4298 or g.240294.CDS.4853.
- (2R,3R,4S,5R,6R)-3,4,5-trihydroxy-6-(hydroxymethyl)oxan-2-yl phosphate + UDPglucose <=> D-Glucose 1-phosphate + UDP-D-galactose(2-) in the cytosol. UDPglucose-Hexose-1-Phosphate Uridylyltransferase (EC 2.7.7.12), no gene assigned.
- D-Glucose 1-phosphate + H+ + UTP <=> Diphosphate + UDPglucose in the cytosol. UTP-Glucose-1-Phosphate Uridylyltransferase, encoded by g.240294.CDS.3199 or g.240294.CDS.2374.

Subsystem: Galactose metabolism